Alanine and Aspartate Metabolism in Bacillus subtilis subsp. subtilis str. 168
Subsystem of cl2_transposed_filled_constrained (YahyaFarooqi/AntiGEM), a genome-scale metabolic model of Bacillus subtilis subsp. subtilis str. 168. It holds 4 reactions and 6 genes.
The model file names no subsystems; reactions are grouped by the subsystem or pathway that their identifiers have in BiGG, VMH, KEGG or MetaCyc, so a group may be only a fragment of its pathway.

reaction | equation | compartment | EC | gene rule | PMID
Alanine racemase | L-Alanine <=> D-Alanine | cytosol | 5.1.1.1 | alrA | -
L-alanine transaminase | 2-Oxoglutarate + L-Alanine <=> L-Glutamate + Pyruvate | cytosol | 2.6.1.2 | yugH | -
Aspartate transaminase | 2-Oxoglutarate + L-Aspartate <=> L-Glutamate + Oxaloacetate | cytosol | 2.6.1.1 | aspB | -
Asparagine synthase (glutamine-hydrolysing) | L-Aspartate + ATP + L-Glutamine + H2O => AMP + L-Asparagine + L-Glutamate + H+ + Diphosphate | cytosol | 6.3.5.4 | asnB or asnO or asnH | -

Genes: alrA, yugH, asnB, asnO, asnH, aspB